Metabolism of xenobiotics by cytochrome P450 in Homo sapiens (part 4 of 4)
Subsystem of ecModel (SysBioChalmers/EnzymeConstrained_humanModels), a genome-scale metabolic model of Homo sapiens. It holds 757 reactions and 100 genes.

561. (No13)
   1.9399e-07 prot_P35504 [extracellular] + pmet_HMR_7065 [cytosol] => 4-(methylnitrosamino)-1-(3-pyridyl)-1-butanol glucuronide [cytosol] + UDP [cytosol]
   Genes: UGT1A5

562. (No14)
   1.9399e-07 prot_O60656 [extracellular] + pmet_HMR_7065 [cytosol] => 4-(methylnitrosamino)-1-(3-pyridyl)-1-butanol glucuronide [cytosol] + UDP [cytosol]
   Genes: UGT1A9

563. (No15)
   1.9399e-07 prot_P22309 [extracellular] + pmet_HMR_7065 [cytosol] => 4-(methylnitrosamino)-1-(3-pyridyl)-1-butanol glucuronide [cytosol] + UDP [cytosol]
   Genes: UGT1A1

564. (No16)
   1.9399e-07 prot_Q9HAW9 [extracellular] + pmet_HMR_7065 [cytosol] => 4-(methylnitrosamino)-1-(3-pyridyl)-1-butanol glucuronide [cytosol] + UDP [cytosol]
   Genes: ENSG00000242366

565. (No17)
   1.9399e-07 prot_Q9HAW8 [extracellular] + pmet_HMR_7065 [cytosol] => 4-(methylnitrosamino)-1-(3-pyridyl)-1-butanol glucuronide [cytosol] + UDP [cytosol]
   Genes: UGT1A10

566. (No18)
   1.9399e-07 prot_P35503 [extracellular] + pmet_HMR_7065 [cytosol] => 4-(methylnitrosamino)-1-(3-pyridyl)-1-butanol glucuronide [cytosol] + UDP [cytosol]
   Genes: UGT1A3

567. (No19)
   1.9399e-07 prot_Q9HAW7 [extracellular] + pmet_HMR_7065 [cytosol] => 4-(methylnitrosamino)-1-(3-pyridyl)-1-butanol glucuronide [cytosol] + UDP [cytosol]
   Genes: UGT1A7

568. (No20)
   1.9399e-07 prot_P22310 [extracellular] + pmet_HMR_7065 [cytosol] => 4-(methylnitrosamino)-1-(3-pyridyl)-1-butanol glucuronide [cytosol] + UDP [cytosol]
   Genes: UGT1A4

569. (arm)
   4-(methylnitrosamino)-1-(3-pyridyl)-1-butanol + UDP-glucuronate => pmet_HMR_7066  (cytosol)
   Genes: UGT2B10 or UGT2A3 or UGT2B28 or UGT3A1 or UGT2B4 or UGT1A6 or UGT3A2 or UGT2B7 or UGT2A1 or UGT2B15 or UGT2B17 or UGT2B11 or UGT1A5 or UGT1A9 or UGT1A1 or ENSG00000242366 or UGT1A10 or UGT1A3 or UGT1A7 or UGT1A4

570. (No1)
   1.9399e-07 prot_P36537 [extracellular] + pmet_HMR_7066 [cytosol] => NNAL-N-glucuronide [cytosol] + UDP [cytosol]
   Genes: UGT2B10

571. (No2)
   1.9399e-07 prot_Q6UWM9 [extracellular] + pmet_HMR_7066 [cytosol] => NNAL-N-glucuronide [cytosol] + UDP [cytosol]
   Genes: UGT2A3

572. (No3)
   1.9399e-07 prot_Q9BY64 [extracellular] + pmet_HMR_7066 [cytosol] => NNAL-N-glucuronide [cytosol] + UDP [cytosol]
   Genes: UGT2B28

573. (No4)
   1.9399e-07 prot_Q6NUS8 [extracellular] + pmet_HMR_7066 [cytosol] => NNAL-N-glucuronide [cytosol] + UDP [cytosol]
   Genes: UGT3A1

574. (No5)
   1.9399e-07 prot_P06133 [extracellular] + pmet_HMR_7066 [cytosol] => NNAL-N-glucuronide [cytosol] + UDP [cytosol]
   Genes: UGT2B4

575. (No6)
   1.9399e-07 prot_P19224 [extracellular] + pmet_HMR_7066 [cytosol] => NNAL-N-glucuronide [cytosol] + UDP [cytosol]
   Genes: UGT1A6

576. (No7)
   1.9399e-07 prot_Q3SY77 [extracellular] + pmet_HMR_7066 [cytosol] => NNAL-N-glucuronide [cytosol] + UDP [cytosol]
   Genes: UGT3A2

577. (No8)
   1.9399e-07 prot_P16662 [extracellular] + pmet_HMR_7066 [cytosol] => NNAL-N-glucuronide [cytosol] + UDP [cytosol]
   Genes: UGT2B7

578. (No9)
   1.9399e-07 prot_Q9Y4X1 [extracellular] + pmet_HMR_7066 [cytosol] => NNAL-N-glucuronide [cytosol] + UDP [cytosol]
   Genes: UGT2A1

579. (No10)
   1.9399e-07 prot_P54855 [extracellular] + pmet_HMR_7066 [cytosol] => NNAL-N-glucuronide [cytosol] + UDP [cytosol]
   Genes: UGT2B15

580. (No11)
   1.9399e-07 prot_O75795 [extracellular] + pmet_HMR_7066 [cytosol] => NNAL-N-glucuronide [cytosol] + UDP [cytosol]
   Genes: UGT2B17

581. (No12)
   1.9399e-07 prot_O75310 [extracellular] + pmet_HMR_7066 [cytosol] => NNAL-N-glucuronide [cytosol] + UDP [cytosol]
   Genes: UGT2B11

582. (No13)
   1.9399e-07 prot_P35504 [extracellular] + pmet_HMR_7066 [cytosol] => NNAL-N-glucuronide [cytosol] + UDP [cytosol]
   Genes: UGT1A5

583. (No14)
   1.9399e-07 prot_O60656 [extracellular] + pmet_HMR_7066 [cytosol] => NNAL-N-glucuronide [cytosol] + UDP [cytosol]
   Genes: UGT1A9

584. (No15)
   1.9399e-07 prot_P22309 [extracellular] + pmet_HMR_7066 [cytosol] => NNAL-N-glucuronide [cytosol] + UDP [cytosol]
   Genes: UGT1A1

585. (No16)
   1.9399e-07 prot_Q9HAW9 [extracellular] + pmet_HMR_7066 [cytosol] => NNAL-N-glucuronide [cytosol] + UDP [cytosol]
   Genes: ENSG00000242366

586. (No17)
   1.9399e-07 prot_Q9HAW8 [extracellular] + pmet_HMR_7066 [cytosol] => NNAL-N-glucuronide [cytosol] + UDP [cytosol]
   Genes: UGT1A10

587. (No18)
   1.9399e-07 prot_P35503 [extracellular] + pmet_HMR_7066 [cytosol] => NNAL-N-glucuronide [cytosol] + UDP [cytosol]
   Genes: UGT1A3

588. (No19)
   1.9399e-07 prot_Q9HAW7 [extracellular] + pmet_HMR_7066 [cytosol] => NNAL-N-glucuronide [cytosol] + UDP [cytosol]
   Genes: UGT1A7

589. (No20)
   1.9399e-07 prot_P22310 [extracellular] + pmet_HMR_7066 [cytosol] => NNAL-N-glucuronide [cytosol] + UDP [cytosol]
   Genes: UGT1A4

590. (No2)
   0.00069444 prot_P28845 [extracellular] + pmet_HMR_7059 [cytosol] => 4-(methylnitrosamino)-1-(3-pyridyl)-1-butanol [cytosol] + NADP+ [cytosol]
   Genes: HSD11B1

591. (No3)
   0.0036075 prot_P52895 [extracellular] + pmet_HMR_7059 [cytosol] => 4-(methylnitrosamino)-1-(3-pyridyl)-1-butanol [cytosol] + NADP+ [cytosol]
   Genes: AKR1C2

592. (No4)
   1.5518e-06 prot_P16152 [extracellular] + pmet_HMR_7059 [cytosol] => 4-(methylnitrosamino)-1-(3-pyridyl)-1-butanol [cytosol] + NADP+ [cytosol]
   Genes: CBR1

593. (No5)
   1.5518e-06 prot_O75828 [extracellular] + pmet_HMR_7059 [cytosol] => 4-(methylnitrosamino)-1-(3-pyridyl)-1-butanol [cytosol] + NADP+ [cytosol]
   Genes: CBR3

594. (No6)
   0.00019425 prot_Q04828 [extracellular] + pmet_HMR_7059 [cytosol] => 4-(methylnitrosamino)-1-(3-pyridyl)-1-butanol [cytosol] + NADP+ [cytosol]
   Genes: AKR1C1

595. (No7)
   0.0036075 prot_P42330 [extracellular] + pmet_HMR_7059 [cytosol] => 4-(methylnitrosamino)-1-(3-pyridyl)-1-butanol [cytosol] + NADP+ [cytosol]
   Genes: AKR1C3

596. (No8)
   0.0036075 prot_P17516 [extracellular] + pmet_HMR_7059 [cytosol] => 4-(methylnitrosamino)-1-(3-pyridyl)-1-butanol [cytosol] + NADP+ [cytosol]
   Genes: AKR1C4

597. (arm)
   4-(n-nitrosomethylamino)-1-(3-pyridyl)-1-butanone + H+ + NADPH + O2 => pmet_HMR_7060  (cytosol)
   Genes: CYP3A43 or CYP3A5 or CYP2C18 or CYP1B1 or CYP2C9 or CYP2C8 or CYP1A1 or CYP3A4 or CYP3A7 or CYP2C19

598. (No1)
   2.1786e-05 prot_Q9HB55 [extracellular] + pmet_HMR_7060 [cytosol] => 4-[(hydroxymethyl)nitrosoamino]-1-(3-pyridinyl)-1-butanone [cytosol] + H2O [cytosol] + NADP+ [cytosol]
   Genes: CYP3A43

599. (No2)
   2.1786e-05 prot_P20815 [extracellular] + pmet_HMR_7060 [cytosol] => 4-[(hydroxymethyl)nitrosoamino]-1-(3-pyridinyl)-1-butanone [cytosol] + H2O [cytosol] + NADP+ [cytosol]
   Genes: CYP3A5

600. (No3)
   2.1786e-05 prot_P33260 [extracellular] + pmet_HMR_7060 [cytosol] => 4-[(hydroxymethyl)nitrosoamino]-1-(3-pyridinyl)-1-butanone [cytosol] + H2O [cytosol] + NADP+ [cytosol]
   Genes: CYP2C18

601. (No4)
   2.1786e-05 prot_Q16678 [extracellular] + pmet_HMR_7060 [cytosol] => 4-[(hydroxymethyl)nitrosoamino]-1-(3-pyridinyl)-1-butanone [cytosol] + H2O [cytosol] + NADP+ [cytosol]
   Genes: CYP1B1

602. (No5)
   1.177e-05 prot_P11712 [extracellular] + pmet_HMR_7060 [cytosol] => 4-[(hydroxymethyl)nitrosoamino]-1-(3-pyridinyl)-1-butanone [cytosol] + H2O [cytosol] + NADP+ [cytosol]
   Genes: CYP2C9

603. (No6)
   2.1786e-05 prot_P10632 [extracellular] + pmet_HMR_7060 [cytosol] => 4-[(hydroxymethyl)nitrosoamino]-1-(3-pyridinyl)-1-butanone [cytosol] + H2O [cytosol] + NADP+ [cytosol]
   Genes: CYP2C8

604. (No7)
   2.1786e-05 prot_P04798 [extracellular] + pmet_HMR_7060 [cytosol] => 4-[(hydroxymethyl)nitrosoamino]-1-(3-pyridinyl)-1-butanone [cytosol] + H2O [cytosol] + NADP+ [cytosol]
   Genes: CYP1A1

605. (No8)
   2.1786e-05 prot_P08684 [extracellular] + pmet_HMR_7060 [cytosol] => 4-[(hydroxymethyl)nitrosoamino]-1-(3-pyridinyl)-1-butanone [cytosol] + H2O [cytosol] + NADP+ [cytosol]
   Genes: CYP3A4

606. (No9)
   2.1786e-05 prot_P24462 [extracellular] + pmet_HMR_7060 [cytosol] => 4-[(hydroxymethyl)nitrosoamino]-1-(3-pyridinyl)-1-butanone [cytosol] + H2O [cytosol] + NADP+ [cytosol]
   Genes: CYP3A7

607. (No10)
   1.177e-05 prot_P33261 [extracellular] + pmet_HMR_7060 [cytosol] => 4-[(hydroxymethyl)nitrosoamino]-1-(3-pyridinyl)-1-butanone [cytosol] + H2O [cytosol] + NADP+ [cytosol]
   Genes: CYP2C19

608. (arm)
   4-(n-nitrosomethylamino)-1-(3-pyridyl)-1-butanone + H+ + NADPH + O2 => pmet_HMR_7061  (cytosol)
   Genes: CYP2D6 or CYP2E1 or CYP2A13 or CYP2A7 or CYP2A6

609. (No1)
   2.1786e-05 prot_P10635 [extracellular] + pmet_HMR_7061 [cytosol] => 4-hydroxy-4-(methylnitrosoamino)-1-(3-pyridinyl)-1-butanone [cytosol] + H2O [cytosol] + NADP+ [cytosol]
   Genes: CYP2D6

610. (No2)
   1.177e-05 prot_P05181 [extracellular] + pmet_HMR_7061 [cytosol] => 4-hydroxy-4-(methylnitrosoamino)-1-(3-pyridinyl)-1-butanone [cytosol] + H2O [cytosol] + NADP+ [cytosol]
   Genes: CYP2E1

611. (No3)
   2.1786e-05 prot_Q16696 [extracellular] + pmet_HMR_7061 [cytosol] => 4-hydroxy-4-(methylnitrosoamino)-1-(3-pyridinyl)-1-butanone [cytosol] + H2O [cytosol] + NADP+ [cytosol]
   Genes: CYP2A13

612. (No4)
   2.1786e-05 prot_P20853 [extracellular] + pmet_HMR_7061 [cytosol] => 4-hydroxy-4-(methylnitrosoamino)-1-(3-pyridinyl)-1-butanone [cytosol] + H2O [cytosol] + NADP+ [cytosol]
   Genes: CYP2A7

613. (No5)
   1.177e-05 prot_P11509 [extracellular] + pmet_HMR_7061 [cytosol] => 4-hydroxy-4-(methylnitrosoamino)-1-(3-pyridinyl)-1-butanone [cytosol] + H2O [cytosol] + NADP+ [cytosol]
   Genes: CYP2A6

614. (arm)
   1-nitronaphthalene + 2 H+ + NADPH + O2 => pmet_HMR_7078  (cytosol)
   Genes: CYP3A43 or CYP3A5 or CYP2C18 or CYP1B1 or CYP2C9 or CYP2C8 or CYP1A1 or CYP3A4 or CYP3A7 or CYP2C19

615. (No1)
   2.1786e-05 prot_Q9HB55 [extracellular] + pmet_HMR_7078 [cytosol] => 1-nitronaphthalene-5,6-oxide [cytosol] + H2O [cytosol] + NADP+ [cytosol]
   Genes: CYP3A43

616. (No1)
   1-nitronaphthalene-5,6-oxide [cytosol] + H2O [cytosol] + 0.00020745 prot_P07099 [extracellular] => 1-nitro-5,6-dihydroxy-dihydronaphthalene [cytosol]
   Genes: EPHX1

617. (No2)
   2.1786e-05 prot_P20815 [extracellular] + pmet_HMR_7078 [cytosol] => 1-nitronaphthalene-5,6-oxide [cytosol] + H2O [cytosol] + NADP+ [cytosol]
   Genes: CYP3A5

618. (No3)
   2.1786e-05 prot_P33260 [extracellular] + pmet_HMR_7078 [cytosol] => 1-nitronaphthalene-5,6-oxide [cytosol] + H2O [cytosol] + NADP+ [cytosol]
   Genes: CYP2C18

619. (No4)
   2.1786e-05 prot_Q16678 [extracellular] + pmet_HMR_7078 [cytosol] => 1-nitronaphthalene-5,6-oxide [cytosol] + H2O [cytosol] + NADP+ [cytosol]
   Genes: CYP1B1

620. (No5)
   1.177e-05 prot_P11712 [extracellular] + pmet_HMR_7078 [cytosol] => 1-nitronaphthalene-5,6-oxide [cytosol] + H2O [cytosol] + NADP+ [cytosol]
   Genes: CYP2C9

621. (No6)
   2.1786e-05 prot_P10632 [extracellular] + pmet_HMR_7078 [cytosol] => 1-nitronaphthalene-5,6-oxide [cytosol] + H2O [cytosol] + NADP+ [cytosol]
   Genes: CYP2C8

622. (No7)
   2.1786e-05 prot_P04798 [extracellular] + pmet_HMR_7078 [cytosol] => 1-nitronaphthalene-5,6-oxide [cytosol] + H2O [cytosol] + NADP+ [cytosol]
   Genes: CYP1A1

623. (No8)
   2.1786e-05 prot_P08684 [extracellular] + pmet_HMR_7078 [cytosol] => 1-nitronaphthalene-5,6-oxide [cytosol] + H2O [cytosol] + NADP+ [cytosol]
   Genes: CYP3A4

624. (No9)
   2.1786e-05 prot_P24462 [extracellular] + pmet_HMR_7078 [cytosol] => 1-nitronaphthalene-5,6-oxide [cytosol] + H2O [cytosol] + NADP+ [cytosol]
   Genes: CYP3A7

625. (No10)
   1.177e-05 prot_P33261 [extracellular] + pmet_HMR_7078 [cytosol] => 1-nitronaphthalene-5,6-oxide [cytosol] + H2O [cytosol] + NADP+ [cytosol]
   Genes: CYP2C19

626. (arm)
   1-nitronaphthalene + 2 H+ + NADPH + O2 => pmet_HMR_7082  (cytosol)
   Genes: CYP3A43 or CYP3A5 or CYP2C18 or CYP1B1 or CYP2C9 or CYP2C8 or CYP1A1 or CYP3A4 or CYP3A7 or CYP2C19

627. (No1)
   2.1786e-05 prot_Q9HB55 [extracellular] + pmet_HMR_7082 [cytosol] => 1-nitronaphthalene-7,8-oxide [cytosol] + H2O [cytosol] + NADP+ [cytosol]
   Genes: CYP3A43

628. (No2)
   2.1786e-05 prot_P20815 [extracellular] + pmet_HMR_7082 [cytosol] => 1-nitronaphthalene-7,8-oxide [cytosol] + H2O [cytosol] + NADP+ [cytosol]
   Genes: CYP3A5

629. (No3)
   2.1786e-05 prot_P33260 [extracellular] + pmet_HMR_7082 [cytosol] => 1-nitronaphthalene-7,8-oxide [cytosol] + H2O [cytosol] + NADP+ [cytosol]
   Genes: CYP2C18

630. (No4)
   2.1786e-05 prot_Q16678 [extracellular] + pmet_HMR_7082 [cytosol] => 1-nitronaphthalene-7,8-oxide [cytosol] + H2O [cytosol] + NADP+ [cytosol]
   Genes: CYP1B1

631. (No5)
   1.177e-05 prot_P11712 [extracellular] + pmet_HMR_7082 [cytosol] => 1-nitronaphthalene-7,8-oxide [cytosol] + H2O [cytosol] + NADP+ [cytosol]
   Genes: CYP2C9

632. (No6)
   2.1786e-05 prot_P10632 [extracellular] + pmet_HMR_7082 [cytosol] => 1-nitronaphthalene-7,8-oxide [cytosol] + H2O [cytosol] + NADP+ [cytosol]
   Genes: CYP2C8

633. (No7)
   2.1786e-05 prot_P04798 [extracellular] + pmet_HMR_7082 [cytosol] => 1-nitronaphthalene-7,8-oxide [cytosol] + H2O [cytosol] + NADP+ [cytosol]
   Genes: CYP1A1

634. (No8)
   2.1786e-05 prot_P08684 [extracellular] + pmet_HMR_7082 [cytosol] => 1-nitronaphthalene-7,8-oxide [cytosol] + H2O [cytosol] + NADP+ [cytosol]
   Genes: CYP3A4

635. (No9)
   2.1786e-05 prot_P24462 [extracellular] + pmet_HMR_7082 [cytosol] => 1-nitronaphthalene-7,8-oxide [cytosol] + H2O [cytosol] + NADP+ [cytosol]
   Genes: CYP3A7

636. (No10)
   1.177e-05 prot_P33261 [extracellular] + pmet_HMR_7082 [cytosol] => 1-nitronaphthalene-7,8-oxide [cytosol] + H2O [cytosol] + NADP+ [cytosol]
   Genes: CYP2C19

637. (arm)
   1,1-dichloroethylene + H+ + NADPH + O2 => pmet_HMR_7088  (cytosol)
   Genes: CYP3A43 or CYP3A5 or CYP2C18 or CYP1B1 or CYP2C9 or CYP2C8 or CYP1A1 or CYP3A4 or CYP3A7 or CYP2C19

638. (No1)
   2.1786e-05 prot_Q9HB55 [extracellular] + pmet_HMR_7088 [cytosol] => 2,2-dichloroacetaldehyde [cytosol] + H2O [cytosol] + NADP+ [cytosol]
   Genes: CYP3A43

639. (No2)
   2.1786e-05 prot_P20815 [extracellular] + pmet_HMR_7088 [cytosol] => 2,2-dichloroacetaldehyde [cytosol] + H2O [cytosol] + NADP+ [cytosol]
   Genes: CYP3A5

640. (No3)
   2.1786e-05 prot_P33260 [extracellular] + pmet_HMR_7088 [cytosol] => 2,2-dichloroacetaldehyde [cytosol] + H2O [cytosol] + NADP+ [cytosol]
   Genes: CYP2C18

641. (No4)
   2.1786e-05 prot_Q16678 [extracellular] + pmet_HMR_7088 [cytosol] => 2,2-dichloroacetaldehyde [cytosol] + H2O [cytosol] + NADP+ [cytosol]
   Genes: CYP1B1

642. (No5)
   1.177e-05 prot_P11712 [extracellular] + pmet_HMR_7088 [cytosol] => 2,2-dichloroacetaldehyde [cytosol] + H2O [cytosol] + NADP+ [cytosol]
   Genes: CYP2C9

643. (No6)
   2.1786e-05 prot_P10632 [extracellular] + pmet_HMR_7088 [cytosol] => 2,2-dichloroacetaldehyde [cytosol] + H2O [cytosol] + NADP+ [cytosol]
   Genes: CYP2C8

644. (No7)
   2.1786e-05 prot_P04798 [extracellular] + pmet_HMR_7088 [cytosol] => 2,2-dichloroacetaldehyde [cytosol] + H2O [cytosol] + NADP+ [cytosol]
   Genes: CYP1A1

645. (No8)
   2.1786e-05 prot_P08684 [extracellular] + pmet_HMR_7088 [cytosol] => 2,2-dichloroacetaldehyde [cytosol] + H2O [cytosol] + NADP+ [cytosol]
   Genes: CYP3A4

646. (No9)
   2.1786e-05 prot_P24462 [extracellular] + pmet_HMR_7088 [cytosol] => 2,2-dichloroacetaldehyde [cytosol] + H2O [cytosol] + NADP+ [cytosol]
   Genes: CYP3A7

647. (No10)
   1.177e-05 prot_P33261 [extracellular] + pmet_HMR_7088 [cytosol] => 2,2-dichloroacetaldehyde [cytosol] + H2O [cytosol] + NADP+ [cytosol]
   Genes: CYP2C19

648. (No1)
   1,2-dibromoethane [cytosol] + NADPH [cytosol] + O2 [cytosol] + 1.177e-05 prot_P05181 [extracellular] => 2-bromoacetaldehyde [cytosol] + H2O [cytosol] + hydrobromic acid [cytosol] + NADP+ [cytosol]
   Genes: CYP2E1

649. (arm)
   PAPS + PNP => pmet_HMR_7688  (cytosol)
   Genes: SULT1A1 or SULT1A2

650. (No1)
   0.0022401 prot_P50225 [extracellular] + pmet_HMR_7688 [cytosol] => 4-nitrophenyl-sulfate [cytosol] + PAP [cytosol]
   Genes: SULT1A1

651. (No2)
   0.0022401 prot_P50226 [extracellular] + pmet_HMR_7688 [cytosol] => 4-nitrophenyl-sulfate [cytosol] + PAP [cytosol]
   Genes: SULT1A2

652. (arm)
   debrisoquin + H+ + NADPH + O2 => pmet_HMR_8032  (cytosol)
   Genes: CYP2C9 or CYP2C19

653. (No1)
   1.177e-05 prot_P11712 [extracellular] + pmet_HMR_8032 [cytosol] => 4-hydroxy-debrisoquine [cytosol] + H2O [cytosol] + NADP+ [cytosol]
   Genes: CYP2C9

654. (No2)
   1.177e-05 prot_P33261 [extracellular] + pmet_HMR_8032 [cytosol] => 4-hydroxy-debrisoquine [cytosol] + H2O [cytosol] + NADP+ [cytosol]
   Genes: CYP2C19

655. (No1)
   H+ [cytosol] + NADPH [cytosol] + O2 [cytosol] + PNP [cytosol] + 1.177e-05 prot_P05181 [extracellular] => 4-nitrocatechol [cytosol] + H2O [cytosol] + NADP+ [cytosol]
   Genes: CYP2E1

656. (arm)
   H+ + lauric acid + NADPH + O2 => pmet_HMR_8036  (cytosol)
   Genes: CYP4A22 or CYP4A11

657. (No1)
   pmet_HMR_8036 [cytosol] + 0.00039683 prot_Q5TCH4 [extracellular] => 12-hydroxydodecanoic acid [cytosol] + H2O [cytosol] + NADP+ [cytosol]
   Genes: CYP4A22

658. (No2)
   0.00039683 prot_Q02928 [extracellular] + pmet_HMR_8036 [cytosol] => 12-hydroxydodecanoic acid [cytosol] + H2O [cytosol] + NADP+ [cytosol]
   Genes: CYP4A11

659. (arm)
   H+ + myristic acid + NADPH + O2 => pmet_HMR_8037  (cytosol)
   Genes: CYP4A22 or CYP4A11

660. (No1)
   0.00033467 prot_Q5TCH4 [extracellular] + pmet_HMR_8037 [cytosol] => 14-hydroxytetradecanoic acid [cytosol] + H2O [cytosol] + NADP+ [cytosol]
   Genes: CYP4A22

661. (No2)
   0.00033467 prot_Q02928 [extracellular] + pmet_HMR_8037 [cytosol] => 14-hydroxytetradecanoic acid [cytosol] + H2O [cytosol] + NADP+ [cytosol]
   Genes: CYP4A11

662. (arm)
   H+ + NADPH + O2 + palmitate => pmet_HMR_8038  (cytosol)
   Genes: CYP4A22 or CYP4A11

663. (No1)
   0.00033467 prot_Q5TCH4 [extracellular] + pmet_HMR_8038 [cytosol] => 16-hydroxyhexadecanoic acid [cytosol] + H2O [cytosol] + NADP+ [cytosol]
   Genes: CYP4A22

664. (No2)
   0.00033467 prot_Q02928 [extracellular] + pmet_HMR_8038 [cytosol] => 16-hydroxyhexadecanoic acid [cytosol] + H2O [cytosol] + NADP+ [cytosol]
   Genes: CYP4A11

665. (arm)
   coumarin + H+ + NADPH + O2 => pmet_HMR_8040  (cytosol)
   Genes: CYP2A13 or CYP2A7 or CYP2A6

666. (No1)
   2.1786e-05 prot_Q16696 [extracellular] + pmet_HMR_8040 [cytosol] => H2O [cytosol] + NADP+ [cytosol] + umbelliferone [cytosol]
   Genes: CYP2A13

667. (No2)
   2.1786e-05 prot_P20853 [extracellular] + pmet_HMR_8040 [cytosol] => H2O [cytosol] + NADP+ [cytosol] + umbelliferone [cytosol]
   Genes: CYP2A7

668. (No3)
   1.177e-05 prot_P11509 [extracellular] + pmet_HMR_8040 [cytosol] => H2O [cytosol] + NADP+ [cytosol] + umbelliferone [cytosol]
   Genes: CYP2A6

669. (No1)
   antipyrine [cytosol] + H+ [cytosol] + NADPH [cytosol] + 0.5 O2 [cytosol] + 2.1786e-05 prot_P33260 [extracellular] => edaravone [cytosol] + methanol [cytosol] + NADP+ [cytosol]
   Genes: CYP2C18

670. (No1)
   H+ [cytosol] + NADPH [cytosol] + O2 [cytosol] + omeprazole [cytosol] + 1.177e-05 prot_P33261 [extracellular] => 5-hydroxy-omeprazole [cytosol] + H2O [cytosol] + NADP+ [cytosol]
   Genes: CYP2C19

671. (No1)
   H+ [cytosol] + NADPH [cytosol] + O2 [cytosol] + paclitaxel [cytosol] + 2.1786e-05 prot_P10632 [extracellular] => 6-hydroxypaclitaxel [cytosol] + H2O [cytosol] + NADP+ [cytosol]
   Genes: CYP2C8

672. (No1)
   H+ [cytosol] + NADPH [cytosol] + O2 [cytosol] + tolbutamide [cytosol] + 1.177e-05 prot_P11712 [extracellular] => 4-hydroxy-tolbutamide [cytosol] + H2O [cytosol] + NADP+ [cytosol]
   Genes: CYP2C9

673. (No1)
   H+ [cytosol] + NADPH [cytosol] + nifedipine [cytosol] + O2 [cytosol] + 2.1786e-05 prot_P08684 [extracellular] => H2O [cytosol] + hydroxy-nifedipine [cytosol] + NADP+ [cytosol]
   Genes: CYP3A4

674. (No1)
   ebastine [endoplasmic reticulum] + H+ [endoplasmic reticulum] + NADPH [endoplasmic reticulum] + O2 [endoplasmic reticulum] + 2.1786e-05 prot_Q9HCS2 [extracellular] => H2O [endoplasmic reticulum] + hydroxylated-ebastine [endoplasmic reticulum] + NADP+ [endoplasmic reticulum]
   Genes: CYP4F12

675. (arm)
   H+ + limonene + NADPH + O2 => pmet_HMR_8596  (cytosol)
   Genes: CYP2C9 or CYP2C19

676. (No1)
   1.177e-05 prot_P11712 [extracellular] + pmet_HMR_8596 [cytosol] => (-)-trans-carveol [cytosol] + H2O [cytosol] + NADP+ [cytosol]
   Genes: CYP2C9

677. (No2)
   1.177e-05 prot_P33261 [extracellular] + pmet_HMR_8596 [cytosol] => (-)-trans-carveol [cytosol] + H2O [cytosol] + NADP+ [cytosol]
   Genes: CYP2C19

678. (arm)
   H+ + limonene + NADPH + O2 => pmet_HMR_8598  (cytosol)
   Genes: CYP2C9 or CYP2C19

679. (No1)
   1.177e-05 prot_P11712 [extracellular] + pmet_HMR_8598 [cytosol] => H2O [cytosol] + NADP+ [cytosol] + perillyl alcohol [cytosol]
   Genes: CYP2C9

680. (No2)
   1.177e-05 prot_P33261 [extracellular] + pmet_HMR_8598 [cytosol] => H2O [cytosol] + NADP+ [cytosol] + perillyl alcohol [cytosol]
   Genes: CYP2C19

681. (arm)
   (+)-alpha-pinene + H+ + NADPH + O2 => pmet_HMR_8601  (cytosol)
   Genes: CYP2C9 or CYP2C19

682. (No1)
   1.177e-05 prot_P11712 [extracellular] + pmet_HMR_8601 [cytosol] => alpha-pinene-oxide [cytosol] + H2O [cytosol] + NADP+ [cytosol]
   Genes: CYP2C9

683. (No2)
   1.177e-05 prot_P33261 [extracellular] + pmet_HMR_8601 [cytosol] => alpha-pinene-oxide [cytosol] + H2O [cytosol] + NADP+ [cytosol]
   Genes: CYP2C19

684. (arm)
   4-nitrophenyl-phosphate + H2O => pmet_HMR_9569  (extracellular)
   Genes: ALDH3B1 or ACP3 or ACP5 or ACP2 or ACP4 or ACP1 or PXYLP1 or ALPL or ACP6 or ALPP or ALPG or ALPI or ALDH1A3

685. (No1)
   5.2411e-06 prot_P43353 + pmet_HMR_9569 => Pi + PNP  (extracellular)
   Genes: ALDH3B1

686. (No2)
   9.6117e-07 prot_P15309 + pmet_HMR_9569 => Pi + PNP  (extracellular)
   Genes: ACP3

687. (No3)
   1.1574e-06 prot_P13686 + pmet_HMR_9569 => Pi + PNP  (extracellular)
   Genes: ACP5

688. (No4)
   1.1574e-06 prot_P11117 + pmet_HMR_9569 => Pi + PNP  (extracellular)
   Genes: ACP2

689. (No5)
   1.1574e-06 prot_Q9BZG2 + pmet_HMR_9569 => Pi + PNP  (extracellular)
   Genes: ACP4

690. (No6)
   1.0767e-06 prot_P24666 + pmet_HMR_9569 => Pi + PNP  (extracellular)
   Genes: ACP1

691. (No7)
   2.8607e-07 prot_Q8TE99 + pmet_HMR_9569 => Pi + PNP  (extracellular)
   Genes: PXYLP1

692. (No8)
   2.8607e-07 prot_P05186 + pmet_HMR_9569 => Pi + PNP  (extracellular)
   Genes: ALPL

693. (No9)
   1.1574e-06 prot_Q9NPH0 + pmet_HMR_9569 => Pi + PNP  (extracellular)
   Genes: ACP6

694. (No10)
   2.8607e-07 prot_P05187 + pmet_HMR_9569 => Pi + PNP  (extracellular)
   Genes: ALPP

695. (No11)
   2.8607e-07 prot_P10696 + pmet_HMR_9569 => Pi + PNP  (extracellular)
   Genes: ALPG

696. (No12)
   2.8607e-07 prot_P09923 + pmet_HMR_9569 => Pi + PNP  (extracellular)
   Genes: ALPI

697. (No13)
   5.2411e-06 prot_P47895 + pmet_HMR_9569 => Pi + PNP  (extracellular)
   Genes: ALDH1A3

698. HMR_7043
   bromobenzene-3,4-oxide => 4-bromophenol  (cytosol)

699. (No1)
   4-bromophenol [cytosol] + H+ [cytosol] + NADPH [cytosol] + O2 [cytosol] + 1.177e-05 prot_P05181 [extracellular] => 4-bromophenol-2,3-epoxide [cytosol] + H2O [cytosol] + NADP+ [cytosol]
   Genes: CYP2E1

700. (arm)
   bromobenzene + H+ + NADPH + O2 => pmet_HMR_7040  (cytosol)
   Genes: CYP3A43 or CYP3A5 or CYP2C18 or CYP1B1 or CYP2C9 or CYP2C8 or CYP1A1 or CYP3A4 or CYP3A7 or CYP2C19

701. (No1)
   2.1786e-05 prot_Q9HB55 [extracellular] + pmet_HMR_7040 [cytosol] => bromobenzene-3,4-oxide [cytosol] + H2O [cytosol] + NADP+ [cytosol]
   Genes: CYP3A43

702. (No1)
   bromobenzene-3,4-oxide [cytosol] + H2O [cytosol] + 0.00020745 prot_P07099 [extracellular] => bromobenzene-3,4-dihydrodiol [cytosol]
   Genes: EPHX1

703. (No2)
   2.1786e-05 prot_P20815 [extracellular] + pmet_HMR_7040 [cytosol] => bromobenzene-3,4-oxide [cytosol] + H2O [cytosol] + NADP+ [cytosol]
   Genes: CYP3A5

704. (No3)
   2.1786e-05 prot_P33260 [extracellular] + pmet_HMR_7040 [cytosol] => bromobenzene-3,4-oxide [cytosol] + H2O [cytosol] + NADP+ [cytosol]
   Genes: CYP2C18

705. (No4)
   2.1786e-05 prot_Q16678 [extracellular] + pmet_HMR_7040 [cytosol] => bromobenzene-3,4-oxide [cytosol] + H2O [cytosol] + NADP+ [cytosol]
   Genes: CYP1B1

706. (No5)
   1.177e-05 prot_P11712 [extracellular] + pmet_HMR_7040 [cytosol] => bromobenzene-3,4-oxide [cytosol] + H2O [cytosol] + NADP+ [cytosol]
   Genes: CYP2C9

707. (No6)
   2.1786e-05 prot_P10632 [extracellular] + pmet_HMR_7040 [cytosol] => bromobenzene-3,4-oxide [cytosol] + H2O [cytosol] + NADP+ [cytosol]
   Genes: CYP2C8

708. (No7)
   2.1786e-05 prot_P04798 [extracellular] + pmet_HMR_7040 [cytosol] => bromobenzene-3,4-oxide [cytosol] + H2O [cytosol] + NADP+ [cytosol]
   Genes: CYP1A1

709. (No8)
   2.1786e-05 prot_P08684 [extracellular] + pmet_HMR_7040 [cytosol] => bromobenzene-3,4-oxide [cytosol] + H2O [cytosol] + NADP+ [cytosol]
   Genes: CYP3A4

710. (No9)
   2.1786e-05 prot_P24462 [extracellular] + pmet_HMR_7040 [cytosol] => bromobenzene-3,4-oxide [cytosol] + H2O [cytosol] + NADP+ [cytosol]
   Genes: CYP3A7

711. (No10)
   1.177e-05 prot_P33261 [extracellular] + pmet_HMR_7040 [cytosol] => bromobenzene-3,4-oxide [cytosol] + H2O [cytosol] + NADP+ [cytosol]
   Genes: CYP2C19

712. (arm)
   bromobenzene + H+ + NADPH + O2 => pmet_HMR_7048  (cytosol)
   Genes: CYP3A43 or CYP3A5 or CYP2C18 or CYP1B1 or CYP2C9 or CYP2C8 or CYP1A1 or CYP3A4 or CYP3A7 or CYP2C19

713. (No1)
   2.1786e-05 prot_Q9HB55 [extracellular] + pmet_HMR_7048 [cytosol] => bromobenzene-2,3-oxide [cytosol] + H2O [cytosol] + NADP+ [cytosol]
   Genes: CYP3A43

714. (reversible) (arm)
   bromobenzene-2,3-oxide + H2O + NADP+ => pmet_HMR_7048_REV  (cytosol)
   Genes: CYP3A43 or CYP3A5 or CYP2C18 or CYP1B1 or CYP2C9 or CYP2C8 or CYP1A1 or CYP3A4 or CYP3A7 or CYP2C19

715. (reversible) (No1)
   2.2694e-06 prot_Q9HB55 [extracellular] + pmet_HMR_7048_REV [cytosol] => bromobenzene [cytosol] + H+ [cytosol] + NADPH [cytosol] + O2 [cytosol]
   Genes: CYP3A43

716. (reversible) (No2)
   2.2694e-06 prot_P20815 [extracellular] + pmet_HMR_7048_REV [cytosol] => bromobenzene [cytosol] + H+ [cytosol] + NADPH [cytosol] + O2 [cytosol]
   Genes: CYP3A5

717. (reversible) (No3)
   2.2694e-06 prot_P33260 [extracellular] + pmet_HMR_7048_REV [cytosol] => bromobenzene [cytosol] + H+ [cytosol] + NADPH [cytosol] + O2 [cytosol]
   Genes: CYP2C18

718. (reversible) (No4)
   2.2694e-06 prot_Q16678 [extracellular] + pmet_HMR_7048_REV [cytosol] => bromobenzene [cytosol] + H+ [cytosol] + NADPH [cytosol] + O2 [cytosol]
   Genes: CYP1B1

719. (reversible) (No5)
   6.5669e-06 prot_P11712 [extracellular] + pmet_HMR_7048_REV [cytosol] => bromobenzene [cytosol] + H+ [cytosol] + NADPH [cytosol] + O2 [cytosol]
   Genes: CYP2C9

720. (reversible) (No6)
   2.2694e-06 prot_P10632 [extracellular] + pmet_HMR_7048_REV [cytosol] => bromobenzene [cytosol] + H+ [cytosol] + NADPH [cytosol] + O2 [cytosol]
   Genes: CYP2C8

721. (reversible) (No7)
   2.2694e-06 prot_P04798 [extracellular] + pmet_HMR_7048_REV [cytosol] => bromobenzene [cytosol] + H+ [cytosol] + NADPH [cytosol] + O2 [cytosol]
   Genes: CYP1A1

722. (reversible) (No8)
   6.5669e-06 prot_P08684 [extracellular] + pmet_HMR_7048_REV [cytosol] => bromobenzene [cytosol] + H+ [cytosol] + NADPH [cytosol] + O2 [cytosol]
   Genes: CYP3A4

723. (reversible) (No9)
   2.2694e-06 prot_P24462 [extracellular] + pmet_HMR_7048_REV [cytosol] => bromobenzene [cytosol] + H+ [cytosol] + NADPH [cytosol] + O2 [cytosol]
   Genes: CYP3A7

724. (reversible) (No10)
   6.5669e-06 prot_P33261 [extracellular] + pmet_HMR_7048_REV [cytosol] => bromobenzene [cytosol] + H+ [cytosol] + NADPH [cytosol] + O2 [cytosol]
   Genes: CYP2C19

725. (No2)
   2.1786e-05 prot_P20815 [extracellular] + pmet_HMR_7048 [cytosol] => bromobenzene-2,3-oxide [cytosol] + H2O [cytosol] + NADP+ [cytosol]
   Genes: CYP3A5

726. (No3)
   2.1786e-05 prot_P33260 [extracellular] + pmet_HMR_7048 [cytosol] => bromobenzene-2,3-oxide [cytosol] + H2O [cytosol] + NADP+ [cytosol]
   Genes: CYP2C18

727. (No4)
   2.1786e-05 prot_Q16678 [extracellular] + pmet_HMR_7048 [cytosol] => bromobenzene-2,3-oxide [cytosol] + H2O [cytosol] + NADP+ [cytosol]
   Genes: CYP1B1

728. (No5)
   1.177e-05 prot_P11712 [extracellular] + pmet_HMR_7048 [cytosol] => bromobenzene-2,3-oxide [cytosol] + H2O [cytosol] + NADP+ [cytosol]
   Genes: CYP2C9

729. (No6)
   2.1786e-05 prot_P10632 [extracellular] + pmet_HMR_7048 [cytosol] => bromobenzene-2,3-oxide [cytosol] + H2O [cytosol] + NADP+ [cytosol]
   Genes: CYP2C8

730. (No7)
   2.1786e-05 prot_P04798 [extracellular] + pmet_HMR_7048 [cytosol] => bromobenzene-2,3-oxide [cytosol] + H2O [cytosol] + NADP+ [cytosol]
   Genes: CYP1A1

731. (No8)
   2.1786e-05 prot_P08684 [extracellular] + pmet_HMR_7048 [cytosol] => bromobenzene-2,3-oxide [cytosol] + H2O [cytosol] + NADP+ [cytosol]
   Genes: CYP3A4

732. (No9)
   2.1786e-05 prot_P24462 [extracellular] + pmet_HMR_7048 [cytosol] => bromobenzene-2,3-oxide [cytosol] + H2O [cytosol] + NADP+ [cytosol]
   Genes: CYP3A7

733. (No10)
   1.177e-05 prot_P33261 [extracellular] + pmet_HMR_7048 [cytosol] => bromobenzene-2,3-oxide [cytosol] + H2O [cytosol] + NADP+ [cytosol]
   Genes: CYP2C19

734. (arm)
   H2O + hypochlorite => pmet_HMR_6535  (cytosol)
   Genes: PRDX6 or EPX or PXDN or PXDNL or LPO

735. (No1)
   1.3275e-08 prot_P30041 [extracellular] + pmet_HMR_6535 [cytosol] => chloride [cytosol] + H+ [cytosol] + H2O2 [cytosol]
   Genes: PRDX6

736. (reversible) (arm)
   chloride + H+ + H2O2 => pmet_HMR_6535_REV  (cytosol)
   Genes: PRDX6 or EPX or PXDN or PXDNL or LPO

737. (reversible) (No1)
   2.9026e-07 prot_P30041 [extracellular] + pmet_HMR_6535_REV [cytosol] => H2O [cytosol] + hypochlorite [cytosol]
   Genes: PRDX6

738. (arm)
   H+ + hypochlorite + nitrite => pmet_HMR_6536  (cytosol)
   Genes: PRDX6 or EPX or PXDN or PXDNL or LPO

739. (No1)
   1.3275e-08 prot_P30041 [extracellular] + pmet_HMR_6536 [cytosol] => H2O [cytosol] + nitryl-chloride [cytosol]
   Genes: PRDX6

740. (reversible) (arm)
   H2O + nitryl-chloride => pmet_HMR_6536_REV  (cytosol)
   Genes: PRDX6 or EPX or PXDN or PXDNL or LPO

741. (reversible) (No1)
   1.3275e-08 prot_P30041 [extracellular] + pmet_HMR_6536_REV [cytosol] => H+ [cytosol] + hypochlorite [cytosol] + nitrite [cytosol]
   Genes: PRDX6

742. (reversible) (No2)
   2.0425e-05 prot_P11678 [extracellular] + pmet_HMR_6536_REV [cytosol] => H+ [cytosol] + hypochlorite [cytosol] + nitrite [cytosol]
   Genes: EPX

743. (reversible) (No3)
   2.0425e-05 prot_Q92626 [extracellular] + pmet_HMR_6536_REV [cytosol] => H+ [cytosol] + hypochlorite [cytosol] + nitrite [cytosol]
   Genes: PXDN

744. (reversible) (No4)
   2.0425e-05 prot_A1KZ92 [extracellular] + pmet_HMR_6536_REV [cytosol] => H+ [cytosol] + hypochlorite [cytosol] + nitrite [cytosol]
   Genes: PXDNL

745. (reversible) (No5)
   2.0425e-05 prot_P22079 [extracellular] + pmet_HMR_6536_REV [cytosol] => H+ [cytosol] + hypochlorite [cytosol] + nitrite [cytosol]
   Genes: LPO

746. (No2)
   2.0425e-05 prot_P11678 [extracellular] + pmet_HMR_6536 [cytosol] => H2O [cytosol] + nitryl-chloride [cytosol]
   Genes: EPX

747. (No3)
   2.0425e-05 prot_Q92626 [extracellular] + pmet_HMR_6536 [cytosol] => H2O [cytosol] + nitryl-chloride [cytosol]
   Genes: PXDN

748. (No4)
   2.0425e-05 prot_A1KZ92 [extracellular] + pmet_HMR_6536 [cytosol] => H2O [cytosol] + nitryl-chloride [cytosol]
   Genes: PXDNL

749. (No5)
   2.0425e-05 prot_P22079 [extracellular] + pmet_HMR_6536 [cytosol] => H2O [cytosol] + nitryl-chloride [cytosol]
   Genes: LPO

750. (reversible) (No2)
   4.5314e-05 prot_P11678 [extracellular] + pmet_HMR_6535_REV [cytosol] => H2O [cytosol] + hypochlorite [cytosol]
   Genes: EPX

751. (reversible) (No3)
   4.5314e-05 prot_Q92626 [extracellular] + pmet_HMR_6535_REV [cytosol] => H2O [cytosol] + hypochlorite [cytosol]
   Genes: PXDN

752. (reversible) (No4)
   4.5314e-05 prot_A1KZ92 [extracellular] + pmet_HMR_6535_REV [cytosol] => H2O [cytosol] + hypochlorite [cytosol]
   Genes: PXDNL

753. (reversible) (No5)
   4.5314e-05 prot_P22079 [extracellular] + pmet_HMR_6535_REV [cytosol] => H2O [cytosol] + hypochlorite [cytosol]
   Genes: LPO

754. (No2)
   2.0425e-05 prot_P11678 [extracellular] + pmet_HMR_6535 [cytosol] => chloride [cytosol] + H+ [cytosol] + H2O2 [cytosol]
   Genes: EPX

755. (No3)
   2.0425e-05 prot_Q92626 [extracellular] + pmet_HMR_6535 [cytosol] => chloride [cytosol] + H+ [cytosol] + H2O2 [cytosol]
   Genes: PXDN

756. (No4)
   2.0425e-05 prot_A1KZ92 [extracellular] + pmet_HMR_6535 [cytosol] => chloride [cytosol] + H+ [cytosol] + H2O2 [cytosol]
   Genes: PXDNL

757. (No5)
   2.0425e-05 prot_P22079 [extracellular] + pmet_HMR_6535 [cytosol] => chloride [cytosol] + H+ [cytosol] + H2O2 [cytosol]
   Genes: LPO